One subsystem of AGORA2 Pseudomonas aeruginosa MRW44 1, a genome-scale metabolic model of Pseudomonas aeruginosa MRW44 1, version 2.01: 3 reactions and 3 genes.
Reactions are grouped by the subsystem they have in other AGORA2 strains.

- ATP + Dimethylallyl diphosphate + H+ ⇌ Isopentenyladenosine-5-triphosphate + Diphosphate in the cytoplasm. 2-Isopentenyl-diphosphate:ATP delta2-isopentenyltransferase, encoded by A542_RS0125120 or WP_003113907.1.
- O-Acetyl-L-serine + trans-Zeatin ⇌ Acetate + H+ + Lupinate in the cytoplasm. O-Acetyl-L-serine acetate-lyase (adding N6-substituted adenine), encoded by WP_019372371.1.
- ADP + Dimethylallyl diphosphate + H+ ⇌ Isopnetenyladenosine-5-diphosphate + Diphosphate in the cytoplasm. 2-Isopentenyl-diphosphate:ADP delta2-isopentenyltransferase, encoded by WP_003113907.1 or A542_RS0125120.

Genes: A542_RS0125120, WP_003113907.1, WP_019372371.1

Subsystem: Zeatin biosynthesis